A KEGG organism pathway
Organism: Klebsiella oxytoca CAV1374 (Prokaryotes > Bacteria > Enterobacteria > Klebsiella)
The steps and any description are KEGG's general ones. This genome's genes are matched to them by orthology.

[Reaction sequence 1]
Step 1: L-Glutamate => N-Acetyl-L-glutamate. Acetyl-CoA + L-Glutamate <=> CoA + N-Acetyl-L-glutamate (R00259, EC 2.3.1.1). Catalysed by amino-acid N-acetyltransferase: AB185_12390.
Step 2: N-Acetyl-L-glutamate => N-Acetyl-L-glutamate 5-phosphate. ATP + N-Acetyl-L-glutamate <=> ADP + N-Acetyl-L-glutamate 5-phosphate (R02649, EC 2.7.2.8). Catalysed by acetylglutamate kinase: AB185_06430.
Step 3: N-Acetyl-L-glutamate 5-phosphate => N-Acetyl-L-glutamate 5-semialdehyde. N-Acetyl-L-glutamate 5-semialdehyde + Orthophosphate + NADP+ <=> N-Acetyl-L-glutamate 5-phosphate + NADPH + H+ (R03443, EC 1.2.1.38). Catalysed by N-acetyl-gamma-glutamyl-phosphate reductase: AB185_06435.
Step 4: N-Acetyl-L-glutamate 5-semialdehyde => N-Acetylornithine. N-Acetylornithine + 2-Oxoglutarate <=> N-Acetyl-L-glutamate 5-semialdehyde + L-Glutamate (R02283, EC 2.6.1.11). Catalysed by acetylornithine/N-succinyldiaminopimelate aminotransferase: argD (AB185_09235).
Step 5: N-Acetylornithine => L-Ornithine. N-Acetylornithine + H2O <=> Acetate + L-Ornithine (R00669, EC 3.5.1.16). Catalysed by acetylornithine deacetylase: AB185_06440, AB185_21420.

[Reaction sequence 2]
Step 1: Carbamoyl phosphate + L-Ornithine => L-Citrulline. Carbamoyl phosphate + L-Ornithine <=> Orthophosphate + L-Citrulline (R01398, EC 2.1.3.3). Catalysed by ornithine carbamoyltransferase: AB185_33275.
Step 2: L-Citrulline + L-Aspartate => N-(L-Arginino)succinate. ATP + L-Citrulline + L-Aspartate <=> AMP + Diphosphate + N-(L-Arginino)succinate (R01954, EC 6.3.4.5). Catalysed by argininosuccinate synthase: AB185_10130.
Step 3: N-(L-Arginino)succinate => L-Arginine + Fumarate. N-(L-Arginino)succinate <=> Fumarate + L-Arginine (R01086, EC 4.3.2.1). Catalysed by argininosuccinate lyase: AB185_06425.

[Reaction sequence 3 (genes listed for only part of it)]
Step 1: Ammonia => L-Glutamine. ATP + L-Glutamate + Ammonia <=> ADP + Orthophosphate + L-Glutamine (R00253, EC 6.3.1.2). Catalysed by glutamine synthetase: glnA (AB185_06935).
Step 2: L-Glutamine => Carbamoyl phosphate. 2 ATP + L-Glutamine + HCO3- + H2O <=> 2 ADP + Orthophosphate + L-Glutamate + Carbamoyl phosphate (R00575, EC 6.3.5.5). Catalysed by carbamoyl-phosphate synthase large subunit: carB (AB185_31785); carbamoyl-phosphate synthase small subunit: AB185_31790.
Step 3: Carbamoyl phosphate => L-Citrulline. Reaction R01398 (AB185_33275), as in step 1 of reaction sequence 2.
Step 4: L-Citrulline => N-(L-Arginino)succinate. Reaction R01954 (AB185_10130), as in step 2 of reaction sequence 2.
Step 5: N-(L-Arginino)succinate => L-Arginine. Reaction R01086 (AB185_06425), as in step 3 of reaction sequence 2.
Step 6: L-Arginine => CO2 + Ammonia. Reaction R13308. No gene is listed for this step.

[Further reactions]
- N-Acetyl-L-citrulline => L-Citrulline. N-Acetyl-L-citrulline + H2O <=> Acetate + L-Citrulline (R09107, EC 3.5.1.16). Catalysed by acetylornithine deacetylase: AB185_06440, AB185_21420.
- L-Glutamate <=> Ammonia. L-Glutamate + NAD+ + H2O <=> 2-Oxoglutarate + Ammonia + NADH + H+ (R00243, EC 1.4.1.3). Catalysed by glutamate dehydrogenase (NAD(P)+): AB185_21725.
- Ammonia <=> Carbamoyl phosphate. ATP + Ammonia + HCO3- <=> ADP + Carbamoyl phosphate + H2O (R00150, EC 2.7.2.2). Catalysed by carbamate kinase: AB185_29030, AB185_18580.
- L-Glutamate <=> Ammonia. L-Glutamate + NADP+ + H2O <=> 2-Oxoglutarate + Ammonia + NADPH + H+ (R00248, EC 1.4.1.3, 1.4.1.4). Catalysed by glutamate dehydrogenase (NAD(P)+): AB185_21725; glutamate dehydrogenase (NADP+): AB185_24115.
- L-Arginine <=> L-Citrulline. L-Arginine + H2O <=> L-Citrulline + Ammonia (R00552, EC 3.5.3.6). Catalysed by arginine deiminase: AB185_21355.
- L-Glutamine => Ammonia. L-Glutamine + H2O <=> L-Glutamate + Ammonia (R00256, EC 3.5.1.2, 6.3.5.5). Catalysed by glutaminase: AB185_20590, AB185_27515; carbamoyl-phosphate synthase large subunit: carB; carbamoyl-phosphate synthase small subunit: AB185_31790.
- Urea <=> Urea-1-carboxylate. ATP + Urea + HCO3- <=> ADP + Orthophosphate + Urea-1-carboxylate (R00774, EC 6.3.4.6). Catalysed by urea/guanidine carboxylase: AB185_22490.
- Urea-1-carboxylate => CO2. Urea-1-carboxylate + H2O <=> 2 CO2 + 2 Ammonia (R00005, EC 3.5.1.54). Catalysed by allophanate hydrolase: AB185_22495.
- Urea => Ammonia + HCO3-. Urea + 2 H2O <=> HCO3- + 2 Ammonia (R13420, EC 3.5.1.5). Catalysed by urease subunit alpha: ureC (AB185_10690); urease subunit beta: ureB (AB185_10695); urease subunit gamma: ureA (AB185_10700).
- 2-Oxoglutarate => L-Glutamate. L-Alanine + 2-Oxoglutarate <=> Pyruvate + L-Glutamate (R00258, EC 2.6.1.2). Catalysed by alanine-synthesizing transaminase: AB185_15710.
- 2-Oxoglutarate => L-Glutamate. L-Aspartate + 2-Oxoglutarate <=> Oxaloacetate + L-Glutamate (R00355, EC 2.6.1.1). Catalysed by aspartate aminotransferase: AB185_25735; aspartate aminotransferase: AB185_26360.

The pathway described above: Arginine biosynthesis - Klebsiella oxytoca CAV1374
KEGG pathway koc00220
Class: Metabolism > Amino acid metabolism

[Modules complete in this genome]
- Ornithine biosynthesis, glutamate => ornithine (M00028)
- Arginine biosynthesis, ornithine => arginine (M00844)
